Amino acids and related molecules in Lactobacillus ingluviei str Autruche 4
Subsystem of EMBL GEMs Lactobacillus ingluviei str Autruche 4, a genome-scale metabolic model of Lactobacillus ingluviei str Autruche 4. It holds 9 reactions and 7 genes.
The model file names no subsystems; reactions are grouped by the subsystem or pathway that their identifiers have in BiGG, VMH, KEGG or MetaCyc, so a group may be only a fragment of its pathway.

reaction | equation | compartment | EC | gene rule | PMID
APATi: Tetrahydrodipicolinate acetyltransferase | Acetyl-CoA + H2O + 2,3,4,5-Tetrahydrodipicolinate => CoA + N Acetyl L 2 amino 6 oxopimelate | cytosol | 2.3.1.-, 2.3.1.89 | WP_019205313.1 | -
APTA1i: Acetyl L L diaminopimelate aminotransferase | L-Glutamate + N Acetyl L 2 amino 6 oxopimelate => 2-Oxoglutarate + N6 Acetyl LL 2 6 diaminopimelate | cytosol | - | WP_019205317.1 | -
ADPDA: N6 acetyl LL 2 6 diaminoheptanedioate amidohydrolase | H2O + N6 Acetyl LL 2 6 diaminopimelate <=> LL-2,6-Diaminoheptanedioate + Acetate | cytosol | - | WP_019205314.1 | -
TRPAS1: Tryptophanase  L cysteine | L-Cysteine + H2O => H+ + Hydrogen sulfide + Ammonium + Pyruvate | cytosol | 4.4.1.1, 4.4.1.28, 4.4.1.8 | WP_019206123.1 | -
UNK5: 2 keto 4 methylthiobutyrate transamination | L-Aspartate + 2-keto-4-methylthiobutyrate => L-Methionine + Oxaloacetate | cytosol | - | WP_019206208.1 | -
METSR_R2: L methionine R oxide  H2O2 | Hydrogen peroxide + L-Methionine => H2O + L methionine R oxide | cytosol | - | WP_019205397.1 | -
METSR_R1: L methionine R oxide reductase  trdrd | Reduced thioredoxin + L methionine R oxide => H2O + L-Methionine + Oxidized thioredoxin | cytosol | - | WP_019205397.1 | -
METSR_S2: L methionine S oxide reductase  H2O2 | Hydrogen peroxide + L-Methionine => H2O + L Methionine S oxide | cytosol | - | WP_019206614.1 | -
METSR_S1: L methionine S oxide reductase  trdrd | Reduced thioredoxin + L Methionine S oxide => H2O + L-Methionine + Oxidized thioredoxin | cytosol | 1.8.4.13, 1.8.4.14 | WP_019206614.1 | -